alpha-tomatine degradation in an organism or community that the file does not name
Subsystem of bin.57 (ParkinsonLab/Chicken_microbiome), a genome-scale metabolic model of an organism or community that the file does not name. It holds 15 reactions and 1 gene.

- H2O + CELB => 2 beta-D-Glucose in the cytosol. cellobiose glucohydrolase (EC 3.2.1.21), encoded by k141_274338_2712_799.
- H2O + CELB => 2 D-Glucose in the cytosol. cellobiose glucohydrolase (EC 3.2.1.21), encoded by k141_274338_2712_799.
- H2O + alpha-Methyl-D-glucoside <=> D-Glucose + Methanol in the cytosol. beta-glucosidase (methyl-alpha-D-glucoside) (EC 3.2.1.21), encoded by k141_274338_2712_799.
- H2O + beta-Methylglucoside <=> D-Glucose + Methanol in the cytosol. beta-glucosidase (EC 3.2.1.21), encoded by k141_274338_2712_799.
- H2O + beta-D-Glucosyl-2-coumarinate => D-Glucose + 2-Coumarinate in the cytosol. beta-D-Glucosyl-2-coumarinate glucohydrolase (EC 3.2.1.21), encoded by k141_274338_2712_799.
- H2O + D-Glucoside => D-Glucose + ROH in the cytosol. D-Glucoside glucohydrolase (EC 3.2.1.21), encoded by k141_274338_2712_799.
- H2O + Cyanoglycoside => D-Glucose + Cyanohydrin in the cytosol. Cyanoglycoside glucohydrolase (EC 3.2.1.21), encoded by k141_274338_2712_799.
- H2O + beta-Cellobiose => 2 beta-D-Glucose in the cytosol. cellobiose glucohydrolase (EC 3.2.1.21), encoded by k141_274338_2712_799.
- H2O + alpha-Cellobiose => 2 ALPHA-D-GLUCOSE in the cytosol. cellobiose glucohydrolase (EC 3.2.1.21), encoded by k141_274338_2712_799.
- H2O + Cyanoglycoside => beta-D-Glucose + Cyanohydrin in the cytosol. Cyanoglycoside glucohydrolase (EC 3.2.1.21), encoded by k141_274338_2712_799.
- H2O + Cyanoglycoside => Cyanohydrin + ALPHA-D-GLUCOSE in the cytosol. Cyanoglycoside glucohydrolase (EC 3.2.1.21), encoded by k141_274338_2712_799.
- H2O + beta-D-Glucosyl-2-coumarinate => beta-D-Glucose + 2-Coumarinate in the cytosol. beta-D-Glucosyl-2-coumarinate glucohydrolase (EC 3.2.1.21), encoded by k141_274338_2712_799.
- H2O + beta-D-Glucosyl-2-coumarinate => 2-Coumarinate + ALPHA-D-GLUCOSE in the cytosol. beta-D-Glucosyl-2-coumarinate glucohydrolase (EC 3.2.1.21), encoded by k141_274338_2712_799.
- H2O + Cellulose => beta-D-Glucose in the cytosol. 1,4-beta-D-Glucan glucohydrolase (EC 3.2.1.21), encoded by k141_274338_2712_799.
- 499 H2O + Cellulose-e0 => 500 D-Glucose in the extracellular space. Extracellular cellulose degradation (EC 3.2.1.21), encoded by k141_274338_2712_799.